One subsystem of KBase model GCF_000012405.1, a genome-scale metabolic model of Thermobifida fusca YX: 16 reactions and 11 genes.
The model file names no subsystems; reactions are grouped by the subsystem or pathway that their identifiers have in BiGG, VMH, KEGG or MetaCyc, so a group may be only a fragment of its pathway.

1. rxn03397_c0, EC 2.1.1.201
   S-Adenosyl-L-methionine + 2-Octaprenyl-6-methoxy-1,4-benzoquinone -> S-Adenosyl-homocysteine + H+ + 2-Octaprenyl-3-methyl-6-methoxy-1,4-benzoquinone  (cytosol)
   Genes: TFU_RS00740
   KEGG R04990

2. 2-Octaprenyl-3-methyl-6-methoxy-1,4-benzoquinone ,NADPH2:oxygen oxidoreductase, EC 1.14.13.-
   NADPH + O2 + H+ + 2-Octaprenyl-3-methyl-6-methoxy-1,4-benzoquinone -> H2O + NADP + 2-Octaprenyl-3-methyl-5-hydroxy-6-methoxy-1,4-benzoquinone  (cytosol)
   KEGG R06146

3. 3-demethylubiquinone-9 3-o-methyltransferase, EC 2.1.1.64
   S-Adenosyl-L-methionine + 2-Octaprenyl-3-methyl-5-hydroxy-6-methoxy-1,4-benzoquinone -> S-Adenosyl-homocysteine + H+ + Ubiquinone-8  (cytosol)
   KEGG R05614

4. L-Tyrosine:2-oxoglutarate aminotransferase, EC 2.6.1.1, 2.6.1.5, 2.6.1.57
   2-Oxoglutarate + L-Tyrosine <-> L-Glutamate + p-hydroxyphenylpyruvate  (cytosol)
   Genes: (TFU_RS13240 and TFU_RS11160) or (hisC and TFU_RS05750)
   KEGG R00734

5. rxn04674, EC 2.1.1.163
   S-Adenosyl-L-methionine + Demethylphylloquinone -> S-Adenosyl-homocysteine + H+ + Vitamin K1  (cytosol)
   Genes: TFU_RS00740
   KEGG R06859

6. Chorismate hydroxymutase, EC 5.4.4.2, 5.4.99.6
   Chorismate <-> Isochorismate  (cytosol)
   Genes: TFU_RS07010 or TFU_RS09220 or TFU_RS07010
   KEGG R01717

7. 2-succinyl-5-enolpyruvyl-6-hydroxy-3-cyclohexene-1-carboxylate synthase, EC 2.2.1.9
   2-Oxoglutarate + H+ + Isochorismate -> CO2 + 2-Succinyl-5-enolpyruvyl-6-hydroxy-3-cyclohexene-1-carboxylate  (cytosol)
   Genes: menD
   KEGG R08165

8. 2-succinyl-6-hydroxy-2,4-cyclohexadiene-1-carboxylate synthase, EC 4.2.99.20
   2-Succinyl-5-enolpyruvyl-6-hydroxy-3-cyclohexene-1-carboxylate -> Pyruvate + SHCHC  (cytosol)
   KEGG R08166

9. (1R,6R)-6-hydroxy-2-succinylcyclohexa-2,4-diene-1-carboxylate hydrolyase (2-succinylbenzoate-forming), EC 4.2.1.113
   SHCHC -> H2O + Succinylbenzoate  (cytosol)
   Genes: TFU_RS06995
   KEGG R04031

10. O-Succinylbenzoate:CoA ligase (AMP-forming), EC 6.2.1.26
   ATP + CoA + Succinylbenzoate -> PPi + AMP + H+ + Succinylbenzoyl-CoA  (cytosol)
   Genes: TFU_RS06985
   KEGG R04030

11. O-Succinylbenzoyl-CoA 1,4-dihydroxy-2-naphthoate-lyase, EC 4.1.3.36
   Succinylbenzoyl-CoA -> CoA + 1-4-Dihydroxy-2-naphthoate  (cytosol)
   Genes: menB
   KEGG R04150

12. 4-(2-carboxyphenyl)-4-oxobutanoyl-CoA dehydratase (cyclizing), EC 4.1.3.36
   H+ + Succinylbenzoyl-CoA -> H2O + 1,4-Dihydroxy-2-naphthoyl-CoA  (cytosol)
   Genes: menB
   KEGG R07263

13. S-adenosyl-L-methionine:3-(all-trans-octaprenyl)benzene-1,2-diol 2-O-methyltransferase, EC 2.1.1.222
   S-Adenosyl-L-methionine + 2-Octaprenyl-6-hydroxyphenol -> S-Adenosyl-homocysteine + H+ + 2-Octaprenyl-6-methoxyphenol  (cytosol)
   KEGG R04988

14. chorismate pyruvate-lyase (4-hydroxybenzoate-forming), EC 4.1.3.40
   Chorismate -> Pyruvate + 4-Hydroxybenzoate  (cytosol)
   KEGG R01302

15. all-trans-octaprenyl-diphosphate:4-hydroxybenzoate 3-octaprenyltransferase, EC 2.5.1.-, 2.5.1.39
   4-Hydroxybenzoate + Farnesylfarnesylgeraniol -> PPi + H+ + 3-Octaprenyl-4-hydroxybenzoate  (cytosol)
   KEGG R05615

16. 3-octaprenyl-4-hydroxybenzoate carboxy-lyase, EC 4.1.1.-
   H+ + 3-Octaprenyl-4-hydroxybenzoate -> CO2 + 2-Octaprenylphenol  (cytosol)
   KEGG R04986

Subsystem: Ubiquinone and other terpenoid-quinone biosynthesis